Tyrosine Biosynthesis (PW300321)

Organism: Buchnera aphidicola str. APS (Acyrthosiphon pisum)
Category: Metabolic
Propagated by homology from PW000806

Description
Tyrosine is one of the amino acid used in protein synthesis. The tyrosine biosynthesis pathways is connected with the chorismate biosynthesis pathway. Chorismate biosynthesis produce the chorismate, which can further be converted to prephenate by T-protein. Combined with cofactor, NAD, prephenate has been further converted to 4-Hydroxyphenylpyruvic acid by T-protein with generated NADH and carbon dioxide. Tyrosine aminotransferase catalyzes 4-Hydroxyphenylpyruvic acid to tyrosine, and also converts glutamic acid to oxoglutaric acid. Tyrosine will be further catalyzed into various molecules such as 2-iminoacetate, p-Cresol, 5'Deoxyadenosine and L-Methionine; or it will be exported from cell via the lysine exporter.